GCA_013393365.1 (dienerlab/2026_strain_course): reductive TCA cycle II
Organism: an organism or community that the file does not name
12 reactions and 8 genes.

1. (3S)-citryl-CoA oxaloacetate-lyase (acetyl-CoA-forming) (rxn00259_c0), EC 4.1.3.34
   (3S)-Citryl-CoA ⇌ H+ + Acetyl-CoA + Oxaloacetate  (cytosol)
   Genes: AP022321_1_1360 and AP022321_1_1361
   KEGG R00354; MetaNetX MNXR106488

2. pyruvate ferredoxin oxidoreductase (rxn05938_c0), EC 1.2.7.1
   H+ + CO2 + Acetyl-CoA + 2 Reducedferredoxin ⇌ Pyruvate + CoA + 2 Oxidizedferredoxin  (cytosol)

3. 2-oxoglutarate synthase (rxn31312_c0), EC 1.2.7.3
   H+ + CO2 + Succinyl-CoA + 2 Reducedferredoxin ⇌ 2-Oxoglutarate + CoA + 2 Oxidizedferredoxin  (cytosol)
   Genes: AP022321_1_1417 and AP022321_1_1418

4. rxn11735 (rxn11735_c0), EC 6.4.1.7
   ATP + 2-Oxoglutarate + H2CO3 → Phosphate + H+ + ADP + Oxalosuccinate  (cytosol)
   Genes: AP022321_1_1062
   KEGG R08201; MetaNetX MNXR111772

5. (S)-malate hydro-lyase (fumarate-forming) (rxn00799_c0), EC 4.2.1.2
   L-Malate ⇌ H2O + Fumarate  (cytosol)
   Genes: AP022321_1_1460 or AP022321_1_1668
   KEGG R01082; MetaNetX MNXR99705

6. fumarate reductase (rxn08527_c0), EC 1.3.5.1
   Fumarate + Menaquinol 8 → Succinate + Menaquinone 8  (cytosol)
   Genes: AP022321_1_1739

7. fumarate reductase complex (i.e. FRD, involved in anaerobic respiration, repressed in aerobic respiration) (rxn09272_c0), EC 1.3.5.1
   Succinate + Ubiquinone-8 → Fumarate + Ubiquinol-8  (cytosol)
   Genes: AP022321_1_1739

8. fumarate reductase (rxn08528_c0), EC 1.3.5.1
   Fumarate + 2-Demethylmenaquinol 8 → Succinate + 2-Demethylmenaquinone 8  (cytosol)
   Genes: AP022321_1_1739

9. Succinic dehydrogenase (rxn09417_c0), EC 1.3.5.1
   Succinate + Ubiquinone-6 → Fumarate + Ubiquinol-6  (cytosol)
   Genes: AP022321_1_1739

10. fumarate reductase (rxn10619_c0), EC 1.3.5.1
   Fumarate + Menaquinol6 → Succinate + Menaquinone6  (cytosol)
   Genes: AP022321_1_1739

11. succinate dehydrogenase (menaquinol 7:0 proton) (rxn13706_c0), EC 1.3.5.1
   Fumarate [cytosol] + mql7 [extracellular space] ⇌ Succinate [cytosol] + Menaquinone 7 [extracellular space]
   Genes: AP022321_1_1739

12. succinate dehydrogenase (methylmenaquinol 7: 0proton) (rxn13707_c0), EC 1.3.5.1
   Fumarate [cytosol] + methymenaquinol 7 [extracellular space] → Succinate [cytosol] + methylmenaquinone 7 [extracellular space]
   Genes: AP022321_1_1739